propanoyl CoA degradation I in an organism or community that the file does not name
Subsystem of azospira_genomic (mishakula-group/community_sampling), a genome-scale metabolic model of an organism or community that the file does not name. It holds 3 reactions and 5 genes.
The model file names no subsystems; reactions are grouped by the subsystem or pathway that their identifiers have in BiGG, VMH, KEGG or MetaCyc, so a group may be only a fragment of its pathway.

1. (R)-Methylmalonyl-CoA CoA-carbonylmutase (oryzae_MMM2_oryzae_c), EC 5.4.99.2
   L-methylmalonyl-CoA0 [oryzae_c] + 0.01 oryzae_MMM2_oryzae_c upper bound [fraction_reaction] <-> Succinyl-CoA0 [oryzae_c] + 0.01 oryzae_MMM2_oryzae_c lower bound [fraction_reaction]
   Genes: oryzae_NC_016616_1_527125_525077

2. Propanoyl-CoA:carbon-dioxide ligase (ADP-forming) (oryzae_PPCOAC_oryzae_c), EC 6.4.1.3
   ATP0 [oryzae_c] + H2CO30 [oryzae_c] + Propionyl-CoA0 [oryzae_c] + 0.01 oryzae_PPCOAC_oryzae_c upper bound [fraction_reaction] -> Phosphate0 [oryzae_c] + H+0 [oryzae_c] + ADP0 [oryzae_c] + D-methylmalonyl-CoA0 [oryzae_c]
   Genes: (oryzae_NC_016616_1_1006300_1007904 or oryzae_NC_016616_1_523982_522453) and (oryzae_NC_016616_1_1008783_1010774 or oryzae_NC_016616_1_522429_520441)

3. Methylmalonyl-CoA epimerase (oryzae_MME_oryzae_c), EC 5.1.99.1
   L-methylmalonyl-CoA0 [oryzae_c] + 0.01 oryzae_MME_oryzae_c upper bound [fraction_reaction] <-> D-methylmalonyl-CoA0 [oryzae_c] + 0.01 oryzae_MME_oryzae_c lower bound [fraction_reaction]

Genes: oryzae_NC_016616_1_527125_525077, oryzae_NC_016616_1_1006300_1007904, oryzae_NC_016616_1_523982_522453, oryzae_NC_016616_1_1008783_1010774, oryzae_NC_016616_1_522429_520441